M_xanthus_model_V5_4 (BondonMickael/M_xanthus-E_coli-Predation): Cell Envelope Biosynthesis
Organism: an organism or community that the file does not name
8 reactions and 10 genes.
The model file names no subsystems; reactions are grouped by the subsystem or pathway that their identifiers have in BiGG, VMH, KEGG or MetaCyc, so a group may be only a fragment of its pathway.

1. acyl-[acyl-carrier-protein] synthetase  (n-C16:1), EC 6.2.1.20
   ACP + ATP + hexadecenoate => AMP + Hexadecenoyl-ACP + PPi  (cytosol)
   Genes: MXAN_3949 and MXAN_3894 and MXAN_6392 and MXAN_4769 and MXAN_6637

2. 3-hydroxyacyl-[acyl-carrier-protein] dehydratase (n-C12:1), EC 4.2.1.61
   (R)-3-hydroxy-cis-dodec-5-enoyl-[acyl-carrier protein] <=> H2O + trans-3-cis-5-dodecenoyl-[acyl-carrier protein]  (cytosol)
   Genes: MXAN_6393 and MXAN_4725 and MXAN_6397

3. fatty-acid-CoA thioesterase (tetradecenoate)
   H2O + Tetradecenoyl-CoA => CoA + 2 H+ + tetradecenoate  (cytosol)
   Genes: MXAN_3828

4. acyl-[acyl-carrier-protein] synthetase  (n-C14:1), EC 6.2.1.20
   ACP + ATP + tetradecenoate => AMP + PPi + Tetradecenoyl-ACP  (cytosol)
   Genes: MXAN_3949 and MXAN_3894 and MXAN_6392 and MXAN_4769 and MXAN_6637

5. laurate-[acyl-carrier-protein] ligase [c], EC 6.2.1.20
   ACP + ATP + ddca <=> AMP + Dodecanoyl-ACP + PPi  (cytosol)
   Genes: MXAN_3949 and MXAN_3894 and MXAN_6392 and MXAN_4769 and MXAN_6637

6. 3-hydroxyacyl-[acyl-carrier-protein] dehydratase (n-C18:0), EC 4.2.1.61
   R-3-Hydroxyoctadecanoyl-acyl-carrierprotein- <=> trans-octadec-2-enoyl-[acyl-carrier protein] + H2O  (cytosol)
   Genes: MXAN_6393 and MXAN_4725 and MXAN_6397

7. enoyl-[acyl-carrier-protein] reductase (NADH) (n-C18:0), EC 1.3.1.9
   trans-octadec-2-enoyl-[acyl-carrier protein] + H+ + NADH <=> NAD + Octadecanoyl-ACP  (cytosol)
   Genes: MXAN_6034

8. 3-hydroxyacyl-[acyl-carrier-protein] dehydratase (n-C14:1), EC 4.2.1.61
   (R)-3-hydroxy-cis-myristol-7-eoyl-[acyl-carrier protein] <=> H2O + trans-3-cis-7-myristoleoyl-[acyl-carrier protein]  (cytosol)
   Genes: MXAN_6393 and MXAN_4725 and MXAN_6397

Genes: MXAN_3949, MXAN_3894, MXAN_6392, MXAN_4769, MXAN_6637, MXAN_6393, MXAN_4725, MXAN_6397, MXAN_3828, MXAN_6034